Ubiquinone and other terpenoid-quinone biosynthesis in Fibrobacter sp. UBA1765
Subsystem of 1946528.0 (lanl/friendlyNets), a genome-scale metabolic model of Fibrobacter sp. UBA1765. It holds 15 reactions and 9 genes.
The model file names no subsystems; reactions are grouped by the subsystem or pathway that their identifiers have in BiGG, VMH, KEGG or MetaCyc, so a group may be only a fragment of its pathway.

reaction | equation | compartment | EC | gene rule | PMID
L-Tyrosine:2-oxoglutarate aminotransferase | 2-Oxoglutarate + L-Tyrosine <=> L-Glutamate + p-hydroxyphenylpyruvate | cytosol | 2.6.1.1, 2.6.1.5, 2.6.1.57 | MCR5027860.1 or MCR5027948.1 or MCR5029172.1 or MCR5028670.1 or (MCR5029076.1 and MCR5029076.1) | -
chorismate hydro-lyase (3-[(1-carboxyvinyl)oxy]benzoate-forming) | Chorismate <=> 3-[(1-Carboxyethenyl)oxy]benzoic acid + H2O | cytosol | 4.2.1.151 | MCR5029306.1 | -
S-adenosyl-L-methionine:3-[(1-carboxyvinyl)-oxy]benzoate adenosyltransferase (bicarbonate-hydrolysing, 6-amino-6-deoxyfutalosine-forming) | H2O + S-Adenosyl-L-methionine + 3-[(1-Carboxyethenyl)oxy]benzoic acid <=> 3-{3-[(2R,3S,4R,5R)-5-(6-amino-9H-purin-9-yl)-3,4-dihydroxytetrahydrofuran-2-yl]propanoyl}benzoate + L-Methionine + H+ + H2CO3 | cytosol | 2.5.1.120 | MCR5028155.1 | -
dehypoxanthine futalosine:S-adenosyl-L-methionine oxidoreductase (cyclizing) | Dehypoxanthine futalosine + S-Adenosyl-L-methionine <=> Cyclic de-hypoxanthine futalosine + L-Methionine + H+ + 5'-Deoxyadenosine | cytosol | 1.21.98.1, 1.21.99.2 | MCR5028424.1 | -
chorismate pyruvate-lyase (4-hydroxybenzoate-forming) | Chorismate => 4-Hydroxybenzoate + Pyruvate | cytosol | 4.1.3.40 | - | -
all-trans-octaprenyl-diphosphate:4-hydroxybenzoate 3-octaprenyltransferase | 4-Hydroxybenzoate + Farnesylfarnesylgeraniol => 3-Octaprenyl-4-hydroxybenzoate + PPi + H+ | cytosol | 2.5.1.-, 2.5.1.39 | - | -
Chorismate hydroxymutase | Chorismate => Isochorismate | cytosol | 5.4.4.2, 5.4.99.6 | - | -
2-succinyl-5-enolpyruvyl-6-hydroxy-3-cyclohexene-1-carboxylate synthase | Isochorismate + 2-Oxoglutarate + H+ => CO2 + 2-Succinyl-5-enolpyruvyl-6-hydroxy-3-cyclohexene-1-carboxylate | cytosol | 2.2.1.9 | - | -
2-succinyl-6-hydroxy-2,4-cyclohexadiene-1-carboxylate synthase | 2-Succinyl-5-enolpyruvyl-6-hydroxy-3-cyclohexene-1-carboxylate => SHCHC + Pyruvate | cytosol | 4.2.99.20 | - | -
(1R,6R)-6-hydroxy-2-succinylcyclohexa-2,4-diene-1-carboxylate hydrolyase (2-succinylbenzoate-forming) | SHCHC => H2O + Succinylbenzoate | cytosol | 4.2.1.113 | - | -
O-Succinylbenzoate:CoA ligase (AMP-forming) | Succinylbenzoate + ATP + CoA => PPi + AMP + H+ + Succinylbenzoyl-CoA | cytosol | 6.2.1.26 | - | -
rxn03396 | 2-Octaprenyl-6-methoxyphenol + NADPH + O2 => H2O + NADP + H+ + 2-Octaprenyl-6-methoxy-1,4-benzoquinone | cytosol | 1.14.13.- | - | -
rxn03397_c0 | 2-Octaprenyl-6-methoxy-1,4-benzoquinone + S-Adenosyl-L-methionine => 2-Octaprenyl-3-methyl-6-methoxy-1,4-benzoquinone + S-Adenosyl-homocysteine + H+ | cytosol | 2.1.1.201 | MCR5028573.1 | -
2-Octaprenyl-3-methyl-6-methoxy-1,4-benzoquinone ,NADPH2:oxygen oxidoreductase | NADPH + O2 + H+ + 2-Octaprenyl-3-methyl-6-methoxy-1,4-benzoquinone => 2-Octaprenyl-3-methyl-5-hydroxy-6-methoxy-1,4-benzoquinone + H2O + NADP | cytosol | 1.14.13.- | - | -
R08588 | Dehypoxanthine futalosine => 2 H+ + Cyclic de-hypoxanthine futalosine | cytosol | 1.21.-.- | - | -